AGORA2 Streptococcus agalactiae FSL S3 090: Tyrosine metabolism
Organism: Streptococcus agalactiae FSL S3 090
3 reactions and 7 genes.

1. 3, 4-Dihydroxyphenylethyleneglycol:NAD+ Oxidoreductase (34DHOXPEGOX), EC 1.1.1.1
   3,4-Dihydroxymandelaldehyde + H+ + NADH <-> 3,4-Dihydroxyphenylethyleneglycol + NAD+  (cytosol)
   Genes: SAG0038_RS121185 or SAG0038_RS121190 or QOR44_RS07990
   Rhea 31150; KEGG R04880; MetaNetX MNXR94833

2. ATP:[protein]-L-tyrosine O-phosphotransferase (receptor-type) (PTPT)
   ATP + H+ + Protein tyrosine <-> Protein Tyrosine Phosphate + ADP  (cytosol)
   Genes: WP_000002567.1 or WP_001215127.1

3. Tyrosine Transaminase (TYRTA), EC 2.6.1.1, 2.6.1.5, 2.6.1.57, 2.6.1.9
   2-Oxoglutarate + L-tyrosine <-> 3-(4-hydroxyphenyl)pyruvate + L-glutamate  (cytosol)
   Genes: 1154796.3.2009_21.peg or 1154796.3.69_18.peg
   KEGG R00734; MetaNetX MNXR105000

Genes: SAG0038_RS121185, SAG0038_RS121190, QOR44_RS07990, WP_000002567.1, WP_001215127.1, 1154796.3.2009_21.peg, 1154796.3.69_18.peg